# Cardiolipin Biosynthesis CL(a-13:0/i-21:0/i-15:0/i-14:0)[rac] (SMP0529224)

Organism: Mus musculus
Category: Metabolite Pathway / Metabolic

## Reactions among these elements
1. Dihydroxyacetone phosphate + NADH => Glycerol 3-phosphate + NAD; catalysed by Glycerol-3-phosphate dehydrogenase [NAD(+)], cytoplasmic (Gpd1)
2. Anteisotridecanoyl-CoA + Glycerol 3-phosphate => Coenzyme A + LysoPA(a-13:0/0:0); catalysed by Glycerol-3-phosphate acyltransferase
3. LysoPA(a-13:0/0:0) + Isoheneicosanoyl-CoA => PA(a-13:0/i-21:0) + Coenzyme A; catalysed by 1-Acyl-sn-glycerol-3-phosphate acyltransferase epsilon
4. Cytidine triphosphate + PA(a-13:0/i-21:0) => Pyrophosphate + CDP-DG(a-13:0/i-21:0); catalysed by Phosphatidate cytidylyltransferase 2
5. CDP-DG(a-13:0/i-21:0) + Glycerol 3-phosphate => PGP(a-13:0/i-21:0) + Cytidine monophosphate; catalysed by CDP-diacylglycerol--glycerol-3-phosphate 3-phosphatidyltransferase, mitochondrial

## Proteins
Glycerol-3-phosphate dehydrogenase [NAD(+)], cytoplasmic (Gpd1, P13707); Glycerol-3-phosphate dehydrogenase [NAD(+)], cytoplasmic (Gpd1, Q5DTS5); 1-Acyl-sn-glycerol-3-phosphate acyltransferase epsilon (Agpat5, Q9D1E8); 1-acyl-sn-glycerol-3-phosphate acyltransferase epsilon (Agpat5, Q8CGN6); Phosphatidate cytidylyltransferase 2 (Cds2, Q99L43); Phosphatidate cytidylyltransferase 2 (Cds2, Q6NSU1); CDP-diacylglycerol--glycerol-3-phosphate 3-phosphatidyltransferase, mitochondrial (Pgs1, Q8BHF7); CDP-diacylglycerol--glycerol-3-phosphate 3-phosphatidyltransferase, mitochondrial (Pgs1, Q8R4R7); Phosphatidylglycerophosphatase and protein-tyrosine phosphatase 1 (Ptpmt1, Q66GT5); Phosphatidylglycerophosphatase and protein-tyrosine phosphatase 1 (Ptpmt1, Q9D622); Glycerol-3-phosphate acyltransferase; Cardiolipin synthase

## Genes in the diagram
Gpam, Crls1

## Metabolites
Anteisotridecanoyl-CoA; CDP-DG(a-13:0/i-21:0); CDP-DG(i-15:0/i-14:0); Coenzyme A; Cytidine monophosphate; Cytidine triphosphate; Dihydroxyacetone phosphate; Glycerol 3-phosphate; Hydrogen Ion; Isoheneicosanoyl-CoA; LysoPA(a-13:0/0:0); NAD; NADH; PA(a-13:0/i-21:0); PG(16:0/16:0); PGP(a-13:0/i-21:0); Phosphate; Pyrophosphate; Water

## Description
Cardiolipin (CL) is an important component of the inner mitochondrial membrane where it constitutes about 20% of the total lipid composition. It is essential for the optimal function of numerous enzymes that are involved in mitochondrial energy metabolism (Wikipedia). Cardiolipin biosynthesis occurs mainly in the mitochondria, but there also exists an alternative synthesis route for CDP-diacylglycerol that takes place in the endoplasmic reticulum. This second route may supplement this pathway. All membrane-localized enzymes are coloured dark green in the image. First, dihydroxyacetone phosphate (or glycerone phosphate) from glycolysis is used by the cytosolic enzyme glycerol-3-phosphate dehydrogenase [NAD(+)] to synthesize sn-glycerol 3-phosphate. Second, the mitochondrial outer membrane enzyme glycerol-3-phosphate acyltransferase esterifies an acyl-group to the sn-1 position of sn-glycerol 3-phosphate to form 1-acyl-sn-glycerol 3-phosphate (lysophosphatidic acid or LPA). Third, the enzyme 1-acyl-sn-glycerol-3-phosphate acyltransferase converts LPA into phosphatidic acid (PA or 1,2-diacyl-sn-glycerol 3-phosphate) by esterifying an acyl-group to the sn-2 position of the glycerol backbone. PA is then transferred to the inner mitochondrial membrane to continue cardiolipin synthesis. Fourth, magnesium-dependent phosphatidate cytidylyltransferase catalyzes the conversion of PA into CDP-diacylglycerol. Fifth, CDP-diacylglycerol--glycerol-3-phosphate 3-phosphatidyltransferase synthesizes phosphatidylglycerophosphate (PGP). Sixth, phosphatidylglycerophosphatase and protein-tyrosine phosphatase dephosphorylates PGP to form phosphatidylglycerol (PG). Last, cardiolipin synthase catalyzes the synthesis of cardiolipin by transferring a phosphatidyl group from a second CDP-diacylglycerol to PG. It requires a divalent metal cation cofactor.

## References
PMID 3027100, PMID 3755721, PMID 3015943, PMID 1721057, PMID 16682971, PMID 16141072